Path2Models BMID000000141135: Fatty acid biosynthesis
Organism: Sulcia muelleri (strain GWSS)
8 reactions and 1 gene.
The model assigns no subsystems; reactions are grouped by the KEGG pathway of their KEGG reaction, so a group may be only a fragment of its pathway. Arrows are two-way because the pipeline did not curate directions.

1. R07762, EC 2.3.1.179, 2.3.1.199, 2.3.1.41
   CO(2) + 3-Oxostearoyl-[acp] + holo-[acyl-carrier protein] <=> carboxyacetyl-[acyl-carrier protein] + palmitoyl-[acyl-carrier protein]  (intracellular)
   Genes: SMGWSS_015

2. Tetradecanoyl-[acyl-carrier protein]:malonyl-[acyl-carrier-protein] C-acyltransferase (decarboxylating), EC 2.3.1.179, 2.3.1.180, 2.3.1.41, 2.3.1.85, 2.3.1.86
   CO(2) + 3-oxopalmitoyl-[acyl-carrier protein] + holo-[acyl-carrier protein] <=> carboxyacetyl-[acyl-carrier protein] + myristoyl-[acyl-carrier protein]  (intracellular)
   Genes: SMGWSS_015

3. dodecanoyl-[acyl-carrier-protein]:malonyl-[acyl-carrier-protein] C-acyltransferase (decarboxylating), EC 2.3.1.179, 2.3.1.180, 2.3.1.41, 2.3.1.85, 2.3.1.86
   CO(2) + 3-Oxotetradecanoyl-[acp] + holo-[acyl-carrier protein] <=> carboxyacetyl-[acyl-carrier protein] + a dodecanoyl-[acp]  (intracellular)
   Genes: SMGWSS_015

4. Decanoyl-[acyl-carrier protein]:malonyl-[acyl-carrier-protein] C-acyltransferase (decarboxylating), EC 2.3.1.179, 2.3.1.180, 2.3.1.41, 2.3.1.85, 2.3.1.86
   CO(2) + 3-Oxododecanoyl-[acp] + holo-[acyl-carrier protein] <=> decanoyl-[acyl-carrier protein] + carboxyacetyl-[acyl-carrier protein]  (intracellular)
   Genes: SMGWSS_015

5. Octanoyl-[acyl-carrier protein]:malonyl-[acyl-carrier-protein] C-acyltransferase (decarboxylating), EC 2.3.1.179, 2.3.1.180, 2.3.1.41, 2.3.1.85, 2.3.1.86
   CO(2) + 3-Oxodecanoyl-[acp] + holo-[acyl-carrier protein] <=> carboxyacetyl-[acyl-carrier protein] + octanoyl-[acyl-carrier protein]  (intracellular)
   Genes: SMGWSS_015

6. hexanoyl-[acyl-carrier protein]:malonyl-[acyl-carrier-protein] C-acyltransferase (decarboxylating), EC 2.3.1.179, 2.3.1.180, 2.3.1.41, 2.3.1.85, 2.3.1.86
   CO(2) + 3-Oxooctanoyl-[acp] + holo-[acyl-carrier protein] <=> carboxyacetyl-[acyl-carrier protein] + Hexanoyl-[acp]  (intracellular)
   Genes: SMGWSS_015

7. butyryl-[acyl-carrier protein]:malonyl-[acyl-carrier-protein] C-acyltransferase (decarboxylating), EC 2.3.1.179, 2.3.1.180, 2.3.1.41, 2.3.1.85, 2.3.1.86
   CO(2) + 3-Oxohexanoyl-[acp] + holo-[acyl-carrier protein] <=> carboxyacetyl-[acyl-carrier protein] + Butyryl-[acp]  (intracellular)
   Genes: SMGWSS_015

8. Acyl-[acyl-carrier-protein]:malonyl-[acyl-carrier-protein] C-acyltransferase (decarboxylating), EC 2.3.1.179, 2.3.1.180, 2.3.1.41, 2.3.1.85, 2.3.1.86
   acetyl-[acyl-carrier protein] + carboxyacetyl-[acyl-carrier protein] <=> acetoacetyl-[acyl-carrier protein] + CO(2) + holo-[acyl-carrier protein]  (intracellular)
   Genes: SMGWSS_015